A KEGG organism pathway
Organism: Leptodesmis sichuanensis (Prokaryotes > Bacteria > Cyanobacteriota > Leptodesmis)
Genes are placed on KEGG's reference pathway by orthology. The organism may not use every step.

Reactions:
* Acetaldehyde => Acetyl-CoA. Acetaldehyde + CoA + NAD+ <=> Acetyl-CoA + NADH + H+ (R00228, EC 1.2.1.10). Catalysed by acetaldehyde dehydrogenase / alcohol dehydrogenase: adhE (KIK02_12055).
* Phenol => 4-Hydroxybenzoate. 4-Hydroxybenzoate <=> Phenol + CO2 (R01238, EC 4.1.1.61). Catalysed by flavin prenyltransferase: KIK02_15270.
* 1-Hydroxymethylnaphthalene => 1-Naphthaldehyde. 1-Hydroxymethylnaphthalene + NAD+ <=> 1-Naphthaldehyde + NADH + H+ (R06917, EC 1.1.1.1). Catalysed by S-(hydroxymethyl)glutathione dehydrogenase / alcohol dehydrogenase: KIK02_06825; acetaldehyde dehydrogenase / alcohol dehydrogenase: adhE; alcohol dehydrogenase, propanol-preferring: KIK02_02910.
* (2-Naphthyl)methanol => 2-Naphthaldehyde. (2-Naphthyl)methanol + NAD+ <=> 2-Naphthaldehyde + NADH + H+ (R06927, EC 1.1.1.1). Catalysed by S-(hydroxymethyl)glutathione dehydrogenase / alcohol dehydrogenase: KIK02_06825; acetaldehyde dehydrogenase / alcohol dehydrogenase: adhE; alcohol dehydrogenase, propanol-preferring: KIK02_02910.

The pathway described above: Degradation of aromatic compounds - Leptodesmis sichuanensis
KEGG pathway lsc01220
Class: Pathway map

Microorganisms are known to be capable of degrading diverse chemical substances including man-made chemicals in the environment that are mostly aromatic compounds. This diagram illustrates combination patterns of reaction modules for biodegradation of aromatic compounds, consisting of three main types of ring dihydroxylation modules, followed by meta- or ortho-cleavage modules, together with an optional preprocessing module for converting methyl group to carboxyl group on the aromatic ring.
